Bifidobacterium longum longum CCUG 52486 (cgj-tang/MAMBO_MCMC_run): Peptidoglycan Metabolism
Organism: Bifidobacterium longum
4 reactions and 4 genes.
The model file names no subsystems; reactions are grouped by the subsystem or pathway that their identifiers have in BiGG, VMH, KEGG or MetaCyc, so a group may be only a fragment of its pathway.

- ATP + Ammonium + Undecaprenyl-diphospho-N-acetylmuramoyl-(N-acetylglucosamine)-L-alanyl-D-glutamyl-L-lysyl-D-alanyl-D-alanine → ADP + H+ + phosphate + Undecaprenyl-diphospho-N-acetylmuramoyl-(N-acetylglucosamine)-L-alanyl-D-glutaminyl-L-lysyl-D-alanyl-D-alanine in the cytosol. glutamine synthetase (uaaAgld) (EC 6.3.1.2), encoded by 0000000.0.peg.1345 [g219] or 0000000.0.peg.60 [g220].
- UDP-N-acetylmuramoyl-L-alanyl-gamma-D-glutamyl-L-lysyl-D-alanyl-D-alanine + Undecaprenyl phosphate → Undecaprenyl-diphospho-N-acetylmuramoyl-L-alanyl-gamma-D-glutamyl-L-lysyl-D-alanyl-D-alanine + UMP in the cytosol. phospho-N-acetylmuramoyl-pentapeptide-transferase (gamma-glutamate) (EC 2.7.8.13), encoded by 0000000.0.peg.1365 [g328].
- Undecaprenyl-diphospho-N-acetylmuramoyl-L-alanyl-gamma-D-glutamyl-L-lysyl-D-alanyl-D-alanine + UDP-N-acetyl-alpha-D-glucosamine(2-) → H+ + Undecaprenyl-diphospho-N-acetylmuramoyl-(N-acetylglucosamine)-L-alanyl-gamma-D-glutamyl-L-lysyl-D-alanyl-D-alanine + UDP in the cytosol. UDP-N-acetylglucosamine-N-acetylmuramyl-(pentapeptide)pyrophosphoryl-undecaprenol N-acetylglucosamine transferase (EC 2.4.1.227), encoded by 0000000.0.peg.1368 [g431].
- ATP + Ammonium + Undecaprenyl-diphospho-N-acetylmuramoyl-(N-acetylglucosamine)-L-alanyl-gamma-D-glutamyl-L-lysyl-D-alanyl-D-alanine → ADP + H+ + phosphate + Undecaprenyl-diphospho-N-acetylmuramoyl-(N-acetylglucosamine)-L-alanyl-D-isoglutaminyl-L-lysyl-D-alanyl-D-alanine in the cytosol. glutamine synthetase (uaaGgla) (EC 6.3.1.2), encoded by 0000000.0.peg.1345 [g219] or 0000000.0.peg.60 [g220].